Glycerophospholipid metabolism in Pediococcus acidilactici MA18 5M (part 2 of 2)
Subsystem of AGORA2 Pediococcus acidilactici MA18 5M, a genome-scale metabolic model of Pediococcus acidilactici MA18 5M, version 2.01. It holds 172 reactions and 52 genes.
Reactions are grouped by the subsystem they have in other AGORA2 strains.

86. isopentadecanoyl-phosphatidate cytidylyltransferase (DASYNI15), EC 2.7.7.41
   CTP + H+ + 1,2-diisopentadecanoyl-sn-glycerol 3-phosphate (13-methyl-tetradecanoyl, iso-C15) → CDP-1,2-diisopentadecanoylglycerol (13-methyl-tetradecanoyl, iso-C15) + Diphosphate  (cytoplasm)
   Genes: I6H64_RS04035 or KIW_RS04165

87. isopentadecanoyl-CDPdiacylglycerolsn-glycerol-3-phosphate 3-phosphatidyltransferase (PGSAI15), EC 2.7.8.5
   CDP-1,2-diisopentadecanoylglycerol (13-methyl-tetradecanoyl, iso-C15) + Glycerol 3-phosphate → CMP + H+ + Phosphatidylglycerophosphate (13-methyltetradecanoyl, iso-C15)  (cytoplasm)
   Genes: KIW_RS06475 or WP_002832086.1

88. isohexadecanoyl-glycerol-3-phosphate O-acyltransferase (G3PATI16), EC 2.3.1.15
   Glycerol 3-phosphate + H+ + fa6coa,Iso-C16:0 CoA Isohexadecanoyl-CoA → 1-isohexadecanoyl-sn-glycerol 3-phosphate (14-methyl-pentadecanoyl, iso-C16) + CoA  (cytoplasm)
   Genes: KIW_RS03950 and KIW_RS04655

89. isohexadecanoyl-1-acylglycerol-3-phosphate O-acyltransferase (ACOAAGPATI16), EC 2.3.1.51
   1-isohexadecanoyl-sn-glycerol 3-phosphate (14-methyl-pentadecanoyl, iso-C16) + fa6coa,Iso-C16:0 CoA Isohexadecanoyl-CoA → CoA + H+ + 1,2-diisohexadecanoyl-sn-glycerol 3-phosphate (14-methyl-pentadecanoyl, iso-C16)  (cytoplasm)
   Genes: KIW_RS04120 or I6H64_RS04080

90. isohexadecanoyl-phosphatidate cytidylyltransferase (DASYNI16), EC 2.7.7.41
   CTP + H+ + 1,2-diisohexadecanoyl-sn-glycerol 3-phosphate (14-methyl-pentadecanoyl, iso-C16) → CDP-1,2-diisohexadecanoylglycerol (14-methyl-pentadecanoyl, iso-C16) + Diphosphate  (cytoplasm)
   Genes: I6H64_RS04035 or KIW_RS04165

91. isohexadecanoyl-CDPdiacylglycerolsn-glycerol-3-phosphate 3-phosphatidyltransferase (PGSAI16), EC 2.7.8.5
   CDP-1,2-diisohexadecanoylglycerol (14-methyl-pentadecanoyl, iso-C16) + Glycerol 3-phosphate → CMP + H+ + Phosphatidylglycerophosphate (14-methylpentadecanoyl, iso-C16)  (cytoplasm)
   Genes: WP_002832086.1 or KIW_RS06475

92. isoheptadecanoyl-glycerol-3-phosphate O-acyltransferase (G3PATI17), EC 2.3.1.15
   Glycerol 3-phosphate + fa11coa, Iso-C17:0 CoA Isoheptadecanoyl-CoA → 1-isoheptadecanoyl-sn-glycerol 3-phosphate (15-methyl-hexadecanoyl, iso-C17) + CoA  (cytoplasm)
   Genes: KIW_RS03950 and KIW_RS04655

93. isoheptadecanoyl-1-acylglycerol-3-phosphate O-acyltransferase (ACOAAGPATI17), EC 2.3.1.51
   1-isoheptadecanoyl-sn-glycerol 3-phosphate (15-methyl-hexadecanoyl, iso-C17) + fa11coa, Iso-C17:0 CoA Isoheptadecanoyl-CoA → CoA + 1,2-diisoheptadecanoyl-sn-glycerol 3-phosphate (15-methyl-hexadecanoyl, iso-C17)  (cytoplasm)
   Genes: KIW_RS04120 or I6H64_RS04080

94. isoheptadecanoyl-phosphatidate cytidylyltransferase (DASYNI17), EC 2.7.7.41
   CTP + H+ + 1,2-diisoheptadecanoyl-sn-glycerol 3-phosphate (15-methyl-hexadecanoyl, iso-C17) → CDP-1,2-diisoheptadecanoylglycerol (15-methyl-hexadecanoyl, iso-C17) + Diphosphate  (cytoplasm)
   Genes: KIW_RS04165 or I6H64_RS04035

95. isoheptadecanoyl-CDPdiacylglycerolsn-glycerol-3-phosphate 3-phosphatidyltransferase (PGSAI17), EC 2.7.8.5
   CDP-1,2-diisoheptadecanoylglycerol (15-methyl-hexadecanoyl, iso-C17) + Glycerol 3-phosphate → CMP + H+ + Phosphatidylglycerophosphate (15-methyl-hexadecanoyl, iso-C17)  (cytoplasm)
   Genes: KIW_RS06475 or WP_002832086.1

96. isoheptadecanoyl-Phosphatidylglycerophosphate phosphohydrolase (PGPPI17), EC 3.1.3.27
   H2O + Phosphatidylglycerophosphate (15-methyl-hexadecanoyl, iso-C17) → Phosphatidylglycerol (15-methyl-hexadecanoyl, iso-C17) + phosphate  (cytoplasm)

97. isoheptadecanoyl-CDPdiacylglycerol-serine O-phosphatidyltransferase (PSSAI17), EC 2.7.8.8
   CDP-1,2-diisoheptadecanoylglycerol (15-methyl-hexadecanoyl, iso-C17) + L-serine → CMP + H+ + Phosphatidylserine (15-methyl-hexadecanoyl, iso-C17)  (cytoplasm)

98. isoheptadecanoyl-phosphatidylserine decarboxylase (PSDI17), EC 4.1.1.65
   H+ + Phosphatidylserine (15-methyl-hexadecanoyl, iso-C17) → CO2 + Phosphatidylethanolamine (15-methyl-hexadecanoyl, iso-C17)  (cytoplasm)

99. isoheptadecanoyl-phosphatidic acid phosphatase (PAI17P), EC 3.1.3.4
   H2O + 1,2-diisoheptadecanoyl-sn-glycerol 3-phosphate (15-methyl-hexadecanoyl, iso-C17) → 1,2-Diisoheptadecanoyl-sn-glycerol + phosphate  (cytoplasm)

100. isoheptadecanoyl-Diacylglycerol kinase (IHDGK), EC 2.7.1.107
   1,2-Diisoheptadecanoyl-sn-glycerol + ATP → ADP + H+ + 1,2-diisoheptadecanoyl-sn-glycerol 3-phosphate (15-methyl-hexadecanoyl, iso-C17)  (cytoplasm)
   Genes: WP_004165942.1 or KIW_RS05500 or WP_002832212.1 or WP_002829248.1

101. glycerol-3-phosphate cytidylyltransferase (G3PCT), EC 2.7.7.39
   CTP + Glycerol 3-phosphate + H+ → CDPglycerol + Diphosphate  (cytoplasm)
   Genes: KIW_RS06950 or tagD

102. Glycerol-3-Phosphate Dehydrogenase (NAD) (G3PD1), EC 1.1.1.94
   Glycerol 3-phosphate + NAD+ ⇌ Dihydroxyacetone phosphate + H+ + NADH  (cytoplasm)
   Genes: KIW_RS02115 or KIW_RS02115

103. Alkaline Phosphatase (ALKP), EC 3.1.3.1
   Dihydroxyacetone phosphate + H2O → glycerone + phosphate  (cytoplasm)
   Genes: WP_002829504.1 or WP_002830041.1 or WP_002830034.1

104. glycerol-3-phosphate dehydrogenase (NADP) (G3PD2), EC 1.1.1.94
   Glycerol 3-phosphate + NADP+ → Dihydroxyacetone phosphate + H+ + NADPH  (cytoplasm)
   Genes: KIW_RS02115 or KIW_RS02115

105. glycerol-3-phosphate dehydrogenase (ubiquinone-8) (G3PD5), EC 1.1.99.5
   Glycerol 3-phosphate + Ubiquinone-8 → Dihydroxyacetone phosphate + Ubiquinol-8  (cytoplasm)
   Genes: WP_002831122.1

106. glycerol 3 phosphate dehydrogenase FAD (G3PD8), EC 1.1.5.3
   FAD + Glycerol 3-phosphate → Dihydroxyacetone phosphate + FADH2  (cytoplasm)
   Genes: WP_002831122.1

107. glycerol 3 phosphate oxidase (G3PO), EC 1.1.3.21
   Glycerol 3-phosphate + O2 → Dihydroxyacetone phosphate + Hydrogen peroxide  (cytoplasm)
   Genes: KIW_RS08210 or WP_002832464.1

108. Phosphatidylserine syntase (n-C18:0) (PSSA180), EC 2.7.8.8
   CDP-1,2-dioctadecanoylglycerol + L-serine → CMP + H+ + phosphatidylserine (dioctadecanoyl, n-C18:0)  (cytoplasm)

109. Phosphatidylserine decarboxylase (n-C18:0) (PSD180), EC 4.1.1.65
   H+ + phosphatidylserine (dioctadecanoyl, n-C18:0) → CO2 + phosphatidylethanolamine (dioctadecanoyl, n-C18:0)  (cytoplasm)

110. N-Acyl-L-amino-acid amidohydrolase (ALAAH)
   N-Acyl-L-amino acid + H2O ⇌ R total + H+ + L-2-Amino acid  (cytoplasm)
   Genes: WP_002830444.1 or WP_002831183.1

111. 2-Lysophosphatidylcholine acylhydrolase (LPCAH)
   2 H2O + Phosphatidylcholine ⇌ R total 2 position + R total + sn-Glycero-3-phosphocholine + 2 H+  (cytoplasm)
   Genes: WP_002832569.1

112. L-2-Lysophosphatidylethanolamine aldehydohydrolase (LPEAAH)
   2-Acyl-sn-glycero-3-phosphoethanolamine + H2O ⇌ R total + sn-Glycero-3-phosphoethanolamine  (cytoplasm)
   Genes: WP_002832569.1

113. Glycerophosphodiester phosphodiesterase (Glycerophosphoethanolamine) (GPDDA2), EC 3.1.4.46
   sn-Glycero-3-phosphoethanolamine + H2O → Ethanolamine + Glycerol 3-phosphate + H+  (cytoplasm)
   Genes: KIW_RS03740 or KIW_RS00230 or WP_002830797.1 or WP_002831434.1

114. Glycerophosphodiester Phosphodiesterase (Glycerophosphocholine) (GPDDA1), EC 3.1.4.2, 3.1.4.46
   sn-Glycero-3-phosphocholine + H2O → Choline + Glycerol 3-phosphate + H+  (cytoplasm)
   Genes: KIW_RS03740 or KIW_RS00230 or WP_002830797.1 or WP_002831434.1

115. Choline dehydrogenase (NADP) (CHOLDH)
   Choline + NADP+ ⇌ betaine aldehyde + H+ + NADPH  (cytoplasm)
   Genes: WP_002831697.1 or KIW_RS03180 or KIW_RS07770 or KIW_RS02475

116. Choline Kinase (CHOLK), EC 2.7.1.32
   ATP + Choline → ADP + choline phosphate(1-) + H+  (cytoplasm)
   Genes: WP_002831600.1 or KIW_RS04375

117. CTP:D-fructose-6-phosphate 1-phosphotransferase (CTPF6PT)
   CTP + D-Fructose 6-phosphate ⇌ CDP + D-Fructose 1,6-bisphosphate + H+  (cytoplasm)
   Genes: KIW_RS03090 or KIW_RS07345

118. diacylglycerol kinase (n-C12:0) (DAGK120), EC 2.7.1.107
   1,2-Diacyl-sn-glycerol (didodecanoyl, n-C12:0) + ATP → ADP + H+ + 1,2-didodecanoyl-sn-glycerol 3-phosphate  (cytoplasm)
   Genes: KIW_RS05500 or WP_004165942.1 or WP_002829248.1 or WP_002832212.1

119. diacylglycerol kinase (n-C14:0) (DAGK140), EC 2.7.1.107
   1,2-Diacyl-sn-glycerol (ditetradecanoyl, n-C14:0) + ATP → ADP + H+ + 1,2-ditetradecanoyl-sn-glycerol 3-phosphate  (cytoplasm)
   Genes: WP_002832212.1 or WP_002829248.1 or KIW_RS05500 or WP_004165942.1

120. diacylglycerol kinase (n-C14:1) (DAGK141), EC 2.7.1.107
   1,2-Diacyl-sn-glycerol (ditetradec-7-enoyl, n-C14:1) + ATP → ADP + H+ + 1,2-ditetradec-7-enoyl-sn-glycerol 3-phosphate  (cytoplasm)
   Genes: WP_002829248.1 or WP_002832212.1 or KIW_RS05500 or WP_004165942.1

121. diacylglycerol kinase (n-C16:0) (DAGK160), EC 2.7.1.107
   1,2-Diacyl-sn-glycerol (dihexadecanoyl, n-C16:0) + ATP → ADP + H+ + 1,2-dihexadecanoyl-sn-glycerol 3-phosphate  (cytoplasm)
   Genes: KIW_RS05500 or WP_004165942.1 or WP_002829248.1 or WP_002832212.1

122. diacylglycerol kinase (n-C16:1) (DAGK161), EC 2.7.1.107
   1,2-Diacyl-sn-glycerol (dihexadec-9-enoyl, n-C16:1) + ATP → ADP + H+ + 1,2-dihexadec-9-enoyl-sn-glycerol 3-phosphate  (cytoplasm)
   Genes: KIW_RS05500 or WP_004165942.1 or WP_002832212.1 or WP_002829248.1

123. diacylglycerol kinase (n-C18:0) (DAGK180), EC 2.7.1.107
   1,2-Diacyl-sn-glycerol (dioctadecanoyl, n-C18:0) + ATP → ADP + H+ + 1,2-dioctadecanoyl-sn-glycerol 3-phosphate  (cytoplasm)
   Genes: KIW_RS05500 or WP_004165942.1 or WP_002829248.1 or WP_002832212.1

124. diacylglycerol kinase (n-C18:1) (DAGK181), EC 2.7.1.107
   1,2-Diacyl-sn-glycerol (dioctadec-11-enoyl, n-C18:1) + ATP → ADP + H+ + 1,2-dioctadec-11-enoyl-sn-glycerol 3-phosphate  (cytoplasm)
   Genes: KIW_RS05500 or WP_004165942.1 or WP_002832212.1 or WP_002829248.1

125. Ethanolamine-Phosphate Cytidylyltransferase (EPCTX), EC 2.7.7.14
   (2-Aminoethyl)phosphonate + CTP + H+ → CMP-2-aminoethylphosphonate + Diphosphate  (cytoplasm)
   Genes: KIW_RS03600

126. 2-Acyl-sn-glycero-3-phosphocholine acylhydrolase (GLYCPCHOLAH)
   2-Acyl-Sn-Glycero-3-Phosphocholine + H2O → R total + sn-Glycero-3-phosphocholine + H+  (cytoplasm)
   Genes: WP_002832569.1

127. anteisopentadecanoyl-Diacylglycerol kinase (IAPDGK), EC 2.7.1.107
   1,2-Dianteisopentadecanoyl-sn-glycerol + ATP → ADP + H+ + 1,2-dianteisopentadecanoyl-sn-glycerol 3-phosphate (12-methyl-tetradecanoyl, anteiso-C15)  (cytoplasm)
   Genes: WP_002829248.1 or WP_002832212.1 or WP_004165942.1 or KIW_RS05500

128. isohexadecanoyl-Diacylglycerol kinase (IHXDGK), EC 2.7.1.107
   1,2-Diisohexadecanoyl-sn-glycerol + ATP → ADP + H+ + 1,2-diisohexadecanoyl-sn-glycerol 3-phosphate (14-methyl-pentadecanoyl, iso-C16)  (cytoplasm)
   Genes: WP_002832212.1 or WP_002829248.1 or WP_004165942.1 or KIW_RS05500

129. isopentadecanoyl-Diacylglycerol kinase (IPDGK), EC 2.7.1.107
   1,2-Diisopentadecanoyl-sn-glycerol + ATP → ADP + H+ + 1,2-diisopentadecanoyl-sn-glycerol 3-phosphate (13-methyl-tetradecanoyl, iso-C15)  (cytoplasm)
   Genes: WP_002829248.1 or WP_002832212.1 or KIW_RS05500 or WP_004165942.1

130. isotetradecanoyl-Diacylglycerol kinase (ITDGK), EC 2.7.1.107
   1,2-Diisotetradecanoyl-sn-glycerol + ATP → ADP + H+ + 1,2-diisotetradecanoyl-sn-glycerol 3-phosphate (12-methyl-tridecanoyl, iso-C14)  (cytoplasm)
   Genes: WP_002832212.1 or WP_002829248.1 or KIW_RS05500 or WP_004165942.1

131. Lysolecithin 2,3-acylmutase (LPCHOL23AM)
   2-Acyl-Sn-Glycero-3-Phosphocholine ⇌ lysophosphatidylcholine  (cytoplasm)
   Genes: KIW_RS02285 or KIW_RS02130 or glmM

132. Lysophospholipase (LPASE)
   H2O + lysophosphatidylcholine → R total + sn-Glycero-3-phosphocholine + H+  (cytoplasm)
   Genes: WP_002832569.1

133. Lysophospholipase L1 (2-acylglycerophosphoethanolamine, n-C12:0) (LPLIPAL1E120), EC 3.1.1.5
   1-Acyl-sn-glycero-3-phosphoethanolamine (n-C12:0) + H2O → laurate + sn-Glycero-3-phosphoethanolamine + H+  (cytoplasm)
   Genes: WP_002832644.1

134. Lysophospholipase L1 (2-acylglycerophosphoethanolamine, n-C14:0) (LPLIPAL1E140), EC 3.1.1.5
   1-Acyl-sn-glycero-3-phosphoethanolamine (n-C14:0) + H2O → sn-Glycero-3-phosphoethanolamine + H+ + tetradecanoate (n-C14:0)  (cytoplasm)
   Genes: WP_002832644.1

135. Lysophospholipase L1 (2-acylglycerophosphoethanolamine, n-C14:1) (LPLIPAL1E141), EC 3.1.1.5
   1-Acyl-sn-glycero-3-phosphoethanolamine (n-C14:1) + H2O → sn-Glycero-3-phosphoethanolamine + H+ + tetradecenoate (n-C14:1)  (cytoplasm)
   Genes: WP_002832644.1

136. Lysophospholipase L1 (2-acylglycerophosphoethanolamine, n-C16:0) (LPLIPAL1E160), EC 3.1.1.5
   1-Acyl-sn-glycero-3-phosphoethanolamine (n-C16:0) + H2O → sn-Glycero-3-phosphoethanolamine + H+ + Hexadecanoate (n-C16:0)  (cytoplasm)
   Genes: WP_002832644.1

137. Lysophospholipase L1 (2-acylglycerophosphoethanolamine, n-C16:1) (LPLIPAL1E161), EC 3.1.1.5
   1-Acyl-sn-glycero-3-phosphoethanolamine (n-C16:1) + H2O → sn-Glycero-3-phosphoethanolamine + H+ + Hexadecenoate (n-C16:1)  (cytoplasm)
   Genes: WP_002832644.1

138. Lysophospholipase L1 (2-acylglycerophosphoethanolamine, n-C18:0) (LPLIPAL1E180), EC 3.1.1.5
   1-Acyl-sn-glycero-3-phosphoethanolamine (n-C18:0) + H2O → sn-Glycero-3-phosphoethanolamine + H+ + octadecanoate (n-C18:0)  (cytoplasm)
   Genes: WP_002832644.1

139. Lysophospholipase L1 (2-acylglycerophosphoethanolamine, n-C18:1) (LPLIPAL1E181), EC 3.1.1.5
   1-Acyl-sn-glycero-3-phosphoethanolamine (n-C18:1) + H2O → sn-Glycero-3-phosphoethanolamine + H+ + octadecenoate (n-C18:1)  (cytoplasm)
   Genes: WP_002832644.1

140. Lysophospholipase L1 (2-acylglycerophosphoglycerol, n-C12:0) (LPLIPAL1G120), EC 3.1.1.5
   1-Acyl-sn-glycero-3-phosphoglycerol (n-C12:0) + H2O → laurate + Glycerophosphoglycerol + H+  (cytoplasm)
   Genes: WP_002832644.1

141. Glycerophosphodiester phosphodiesterase (Glycerophosphoglycerol) (GPDDA4), EC 3.1.4.46
   Glycerophosphoglycerol + H2O → Glycerol 3-phosphate + Glycerol + H+  (cytoplasm)
   Genes: WP_002831434.1 or WP_002830797.1 or KIW_RS00230 or KIW_RS03740

142. Lysophospholipase L1 (2-acylglycerophosphoglycerol, n-C14:0) (LPLIPAL1G140), EC 3.1.1.5
   1-Acyl-sn-glycero-3-phosphoglycerol (n-C14:0) + H2O → Glycerophosphoglycerol + H+ + tetradecanoate (n-C14:0)  (cytoplasm)
   Genes: WP_002832644.1

143. Lysophospholipase L1 (2-acylglycerophosphoglycerol, n-C14:1) (LPLIPAL1G141), EC 3.1.1.5
   1-Acyl-sn-glycero-3-phosphoglycerol (n-C14:1) + H2O → Glycerophosphoglycerol + H+ + tetradecenoate (n-C14:1)  (cytoplasm)
   Genes: WP_002832644.1

144. Lysophospholipase L1 (2-acylglycerophosphoglycerol, n-C16:0) (LPLIPAL1G160), EC 3.1.1.5
   1-Acyl-sn-glycero-3-phosphoglycerol (n-C16:0) + H2O → Glycerophosphoglycerol + H+ + Hexadecanoate (n-C16:0)  (cytoplasm)
   Genes: WP_002832644.1

145. Lysophospholipase L1 (2-acylglycerophosphoglycerol, n-C16:1) (LPLIPAL1G161), EC 3.1.1.5
   1-Acyl-sn-glycero-3-phosphoglycerol (n-C16:1) + H2O → Glycerophosphoglycerol + H+ + Hexadecenoate (n-C16:1)  (cytoplasm)
   Genes: WP_002832644.1

146. Lysophospholipase L1 (2-acylglycerophosphoglycerol, n-C18:0) (LPLIPAL1G180), EC 3.1.1.5
   1-Acyl-sn-glycero-3-phosphoglycerol (n-C18:0) + H2O → Glycerophosphoglycerol + H+ + octadecanoate (n-C18:0)  (cytoplasm)
   Genes: WP_002832644.1

147. Lysophospholipase L1 (2-acylglycerophosphoglycerol, n-C18:1) (LPLIPAL1G181), EC 3.1.1.5
   1-Acyl-sn-glycero-3-phosphoglycerol (n-C18:1) + H2O → Glycerophosphoglycerol + H+ + octadecenoate (n-C18:1)  (cytoplasm)
   Genes: WP_002832644.1

148. Lysophospholipase L2 (2-acylglycerophosphotidate, n-C12:0) (LPLIPAL2A120), EC 3.1.1.5
   2-dodecanoyl-sn-glycerol 3-phosphate + H2O → laurate + Glycerol 3-phosphate + 2 H+  (cytoplasm)
   Genes: WP_002832644.1

149. Lysophospholipase L2 (2-acylglycerophosphotidate, n-C14:0) (LPLIPAL2A140), EC 3.1.1.5
   2-tetradecanoyl-sn-glycerol 3-phosphate + H2O → Glycerol 3-phosphate + 2 H+ + tetradecanoate (n-C14:0)  (cytoplasm)
   Genes: WP_002832644.1

150. Lysophospholipase L2 (2-acylglycerophosphotidate, n-C14:1) (LPLIPAL2A141), EC 3.1.1.5
   2-tetradec-7-enoyl-sn-glycerol 3-phosphate + H2O → Glycerol 3-phosphate + 2 H+ + tetradecenoate (n-C14:1)  (cytoplasm)
   Genes: WP_002832644.1

151. Lysophospholipase L2 (2-acylglycerophosphotidate, n-C16:0) (LPLIPAL2A160), EC 3.1.1.5
   2-hexadecanoyl-sn-glycerol 3-phosphate + H2O → Glycerol 3-phosphate + 2 H+ + Hexadecanoate (n-C16:0)  (cytoplasm)
   Genes: WP_002832644.1

152. Lysophospholipase L2 (2-acylglycerophosphotidate, n-C16:1) (LPLIPAL2A161), EC 3.1.1.5
   2-hexadec-9-enoyl-sn-glycerol 3-phosphate + H2O → Glycerol 3-phosphate + 2 H+ + Hexadecenoate (n-C16:1)  (cytoplasm)
   Genes: WP_002832644.1

153. Lysophospholipase L2 (2-acylglycerophosphotidate, n-C18:0) (LPLIPAL2A180), EC 3.1.1.5
   2-octadecanoyl-sn-glycerol 3-phosphate + H2O → Glycerol 3-phosphate + 2 H+ + octadecanoate (n-C18:0)  (cytoplasm)
   Genes: WP_002832644.1

154. Lysophospholipase L2 (2-acylglycerophosphotidate, n-C18:1) (LPLIPAL2A181), EC 3.1.1.5
   2-octadec-11-enoyl-sn-glycerol 3-phosphate + H2O → Glycerol 3-phosphate + 2 H+ + octadecenoate (n-C18:1)  (cytoplasm)
   Genes: WP_002832644.1

155. Lysophospholipase L2 (2-acylglycerophosphoethanolamine, n-C12:0) (LPLIPAL2E120), EC 3.1.1.5
   2-Acyl-sn-glycero-3-phosphoethanolamine (n-C12:0) + H2O → laurate + sn-Glycero-3-phosphoethanolamine + H+  (cytoplasm)
   Genes: WP_002832644.1

156. Lysophospholipase L2 (2-acylglycerophosphoethanolamine, n-C14:0) (LPLIPAL2E140), EC 3.1.1.5
   2-Acyl-sn-glycero-3-phosphoethanolamine (n-C14:0) + H2O → sn-Glycero-3-phosphoethanolamine + H+ + tetradecanoate (n-C14:0)  (cytoplasm)
   Genes: WP_002832644.1

157. Lysophospholipase L2 (2-acylglycerophosphoethanolamine, n-C14:1) (LPLIPAL2E141), EC 3.1.1.5
   2-Acyl-sn-glycero-3-phosphoethanolamine (n-C14:1) + H2O → sn-Glycero-3-phosphoethanolamine + H+ + tetradecenoate (n-C14:1)  (cytoplasm)
   Genes: WP_002832644.1

158. Lysophospholipase L2 (2-acylglycerophosphoethanolamine, n-C16:0) (LPLIPAL2E160), EC 3.1.1.5
   2-Acyl-sn-glycero-3-phosphoethanolamine (n-C16:0) + H2O → sn-Glycero-3-phosphoethanolamine + H+ + Hexadecanoate (n-C16:0)  (cytoplasm)
   Genes: WP_002832644.1

159. Lysophospholipase L2 (2-acylglycerophosphoethanolamine, n-C16:1) (LPLIPAL2E161), EC 3.1.1.5
   2-Acyl-sn-glycero-3-phosphoethanolamine (n-C16:1) + H2O → sn-Glycero-3-phosphoethanolamine + H+ + Hexadecenoate (n-C16:1)  (cytoplasm)
   Genes: WP_002832644.1

160. Lysophospholipase L2 (2-acylglycerophosphoethanolamine, n-C18:0) (LPLIPAL2E180), EC 3.1.1.5
   2-Acyl-sn-glycero-3-phosphoethanolamine (n-C18:0) + H2O → sn-Glycero-3-phosphoethanolamine + H+ + octadecanoate (n-C18:0)  (cytoplasm)
   Genes: WP_002832644.1

161. Lysophospholipase L2 (2-acylglycerophosphoethanolamine, n-C18:1) (LPLIPAL2E181), EC 3.1.1.5
   2-Acyl-sn-glycero-3-phosphoethanolamine (n-C18:1) + H2O → sn-Glycero-3-phosphoethanolamine + H+ + octadecenoate (n-C18:1)  (cytoplasm)
   Genes: WP_002832644.1

162. Lysophospholipase L2 (2-acylglycerophosphoglycerol, n-C12:0) (LPLIPAL2G120), EC 3.1.1.5
   2-Acyl-sn-glycero-3-phosphoglycerol (n-C12:0) + H2O → laurate + Glycerophosphoglycerol + H+  (cytoplasm)
   Genes: WP_002832644.1

163. Lysophospholipase L2 (2-acylglycerophosphoglycerol, n-C14:0) (LPLIPAL2G140), EC 3.1.1.5
   2-Acyl-sn-glycero-3-phosphoglycerol (n-C14:0) + H2O → Glycerophosphoglycerol + H+ + tetradecanoate (n-C14:0)  (cytoplasm)
   Genes: WP_002832644.1

164. Lysophospholipase L2 (2-acylglycerophosphoglycerol, n-C14:1) (LPLIPAL2G141), EC 3.1.1.5
   2-Acyl-sn-glycero-3-phosphoglycerol (n-C14:1) + H2O → Glycerophosphoglycerol + H+ + tetradecenoate (n-C14:1)  (cytoplasm)
   Genes: WP_002832644.1

165. Lysophospholipase L2 (2-acylglycerophosphoglycerol, n-C16:0) (LPLIPAL2G160), EC 3.1.1.5
   2-Acyl-sn-glycero-3-phosphoglycerol (n-C16:0) + H2O → Glycerophosphoglycerol + H+ + Hexadecanoate (n-C16:0)  (cytoplasm)
   Genes: WP_002832644.1

166. Lysophospholipase L2 (2-acylglycerophosphoglycerol, n-C16:1) (LPLIPAL2G161), EC 3.1.1.5
   2-Acyl-sn-glycero-3-phosphoglycerol (n-C16:1) + H2O → Glycerophosphoglycerol + H+ + Hexadecenoate (n-C16:1)  (cytoplasm)
   Genes: WP_002832644.1

167. Lysophospholipase L2 (2-acylglycerophosphoglycerol, n-C18:0) (LPLIPAL2G180), EC 3.1.1.5
   2-Acyl-sn-glycero-3-phosphoglycerol (n-C18:0) + H2O → Glycerophosphoglycerol + H+ + octadecanoate (n-C18:0)  (cytoplasm)
   Genes: WP_002832644.1

168. Lysophospholipase L2 (2-acylglycerophosphoglycerol, n-C18:1) (LPLIPAL2G181), EC 3.1.1.5
   2-Acyl-sn-glycero-3-phosphoglycerol (n-C18:1) + H2O → Glycerophosphoglycerol + H+ + octadecenoate (n-C18:1)  (cytoplasm)
   Genes: WP_002832644.1

169. CTP:N-methylethanolamine-phosphate cytidylyltransferase (MEAPCT)
   N-methylethanolaminium phosphate(1-) + CTP + H+ ⇌ CDP-N-methylethanolamine + Diphosphate  (cytoplasm)
   Genes: KIW_RS02585

170. Phosphoethanolamine Cytidyltransferase (PETHCT), EC 2.7.7.14
   CTP + O-phosphonatoethanaminium(1-) + H+ → CDP-ethanolamine(1-) + Diphosphate  (cytoplasm)
   Genes: KIW_RS03600

171. Alkyl Acylglycerol Phosphoethanolamine Transferase (AGLPET)
   1-alkyl 2-acylglycerol + CDP-ethanolamine(1-) + H+ → 1-alkyl 2-acylglycerol 3-phosphoethanolamine + CMP + H2O  (cytoplasm)
   Genes: KIW_RS06025 or WP_002830519.1

172. CDP-ethanolamine:N-acylsphingosine ethanolaminephosphotransferase (DAGEAPT)
   CDP-ethanolamine(1-) + N-acylsphingosine → CMP + H+ + Ceramide phosphoethanolamine  (cytoplasm)
   Genes: WP_002831904.1